One subsystem of SRR9206022.asm1 (Gibbons-Lab/2021_microbiome_course_data), a genome-scale metabolic model of an organism or community that the file does not name: 5 reactions and 4 genes.
The model file names no subsystems; reactions are grouped by the subsystem or pathway that their identifiers have in BiGG, VMH, KEGG or MetaCyc, so a group may be only a fragment of its pathway.

- ATP + Coenzyme A + Propionate (n-C3:0) -> AMP + Propanoyl-CoA + Diphosphate in the cytosol. Acetyl-CoA synthase (propionate) (EC 6.2.1.17), encoded by k141_815_193.
- Coenzyme A + Propionyladenylate <-> AMP + Propanoyl-CoA in the cytosol. PACPT_1, encoded by k141_815_193.
- ATP + Bicarbonate + Propanoyl-CoA -> ADP + H+ + (S)-Methylmalonyl-CoA + Phosphate in the cytosol. Propionyl-CoA carboxylase (EC 6.4.1.3), encoded by k141_1005_5 or k141_853_17 or k141_930_28.
- ATP + Propionate (n-C3:0) <-> Propionyladenylate + Diphosphate in the cytosol. APAT_1, encoded by k141_815_193.
- Coenzyme A + (S)-Methylmalonate semialdehyde + Nicotinamide adenine dinucleotide -> CO2 + Nicotinamide adenine dinucleotide - reduced + Propanoyl-CoA in the cytosol. (S)-Methylmalonate semialdehyde:NAD+ oxidoreductase (CoA-propanoylating) (EC 1.2.1.27), no gene assigned.

Genes: k141_815_193, k141_1005_5, k141_853_17, k141_930_28

Subsystem: Propanoate metabolism